AGORA2 Yersinia pseudotuberculosis YPIII: Vitamin B12 metabolism
Organism: Yersinia pseudotuberculosis YPIII
17 reactions and 12 genes.

- adenosyl-cobyric acid + 1-Aminopropan-2-ol + ATP => Adenosyl cobinamide + ADP + proton + hydrogenphosphate in the cytosol. adenosylcobinamide-phosphate synthase (EC 6.3.1.10), encoded by 502800.6.1836.peg. MetaNetX MNXR81553.
- Adenosyl cobinamide + ATP => Adenosyl cobinamide phosphate + ADP + proton in the cytosol. Adenosyl cobinamide kinase (EC 2.7.1.156), encoded by g.1842.peg.1089. MetaNetX MNXR81559.
- Adenosyl cobinamide phosphate + GTP + proton => Adenosine-GDP-cobinamide + Diphosphate in the cytosol. Adenosyl cobinamide phosphate guanyltransferase (EC 2.7.1.156), no gene assigned. MetaNetX MNXR356.
- Adenosine-GDP-cobinamide + N1-(alpha-D-ribosyl)-5,6-dimethylbenzimidazole => Adenosylcobalamin + GMP + proton in the cytosol. Adenosylcobalamin 5-phosphate synthase (EC 3.1.3.73), no gene assigned. MetaNetX MNXR81563.
- Adenosyl cobinamide + GTP => Adenosyl cobinamide phosphate + GDP + proton in the cytosol. Adenosyl cobinamide kinase (GTP) (EC 2.7.1.156), encoded by g.1842.peg.1089. MetaNetX MNXR85460.
- ATP + Cobinamide + proton <=> Adenosyl cobinamide + triphosphate(5-) in the cytosol. Cobinamide adenyltransferase (EC 2.5.1.17), encoded by g.1842.peg.1423. MetaNetX MNXR81868.
- adenosyl-cobyric acid + D-1-Aminopropan-2-ol O-phosphate + ATP => Adenosyl cobinamide phosphate + ADP + proton + hydrogenphosphate in the cytosol. adenosylcobinamide-phosphate synthase (EC 6.3.1.10), encoded by 502800.6.1836.peg. MetaNetX MNXR469.
- 2 S-Adenosyl-L-methionine + Coproporphyrinogen III => 2 Carbon dioxide + 2 5-Deoxyadenosine + 2 L-methionine + Protoporphyrinogen IX in the cytosol. Oxygen Independent coproporphyrinogen-III oxidase (EC 1.3.99.22), encoded by g.1842.peg.3846. MetaNetX MNXR1273.
- 3 Fumarate + Protoporphyrinogen IX => Protoporphyrin + 3 Succinate in the cytosol. protoporphyrinogen oxidase (anaerobic) (EC 1.3.3.4), encoded by g.1842.peg.3032. MetaNetX MNXR69778.
- 2 Cob(II)yrinate a,c diamide + Nicotinamide adenine dinucleotide - reduced => 2 Cob(I)yrinate a,c diamide + proton + Nicotinamide adenine dinucleotide in the cytosol. cob(II)yrinic acid a,c-diamide reductase (EC 1.16.8.1), encoded by 502800.3.peg.2011. MetaNetX MNXR71302.
- ATP + Cob(I)yrinate a,c diamide + proton => Adenosyl cobyrinate diamide + triphosphate(5-) in the cytosol. cob(I)yrinic acid a,c-diamide adenosyltransferase (EC 2.5.1.17), encoded by 502800.6.2201_31.peg. MetaNetX MNXR82082.
- N1-(5-Phospho-alpha-D-ribosyl)-5,6-dimethylbenzimidazole + Water => hydrogenphosphate + N1-(alpha-D-ribosyl)-5,6-dimethylbenzimidazole in the cytosol. alpha-ribazole 5-phosphate phosphatase (EC 3.1.3.-), no gene assigned. MetaNetX MNXR4671.
- S-Adenosyl-L-methionine + Uroporphyrinogen III <=> S-Adenosyl-L-homocysteine + proton + Precorrin 1 in the cytosol. S adenosyl L methionine uroporphyrinogen III C methyltransferase, encoded by g.1842.peg.3313 or g.1842.peg.1128. MetaNetX MNXR5475.
- S-Adenosyl-L-methionine + Precorrin 1 <=> S-Adenosyl-L-homocysteine + dihydrosirohydrochlorin in the cytosol. S adenosyl L methionine precorrin 1 C methyltransferase, encoded by g.1842.peg.3313 or g.1842.peg.1128. MetaNetX MNXR6043.
- Co2+ + dihydrosirohydrochlorin => cobalt-precorrin 2 + 3 proton in the cytosol. sirohydrochlorin cobaltochelatase (EC 4.99.1.3), encoded by 502800.3.peg.3390. MetaNetX MNXR82402.
- dihydrosirohydrochlorin + Nicotinamide adenine dinucleotide => proton + Nicotinamide adenine dinucleotide - reduced + sirohydrochlorin in the cytosol. sirohydrochlorin dehydrogenase (NAD) (EC 1.3.1.76, 2.1.1.107), encoded by 502800.6.249_1.peg or 502800.6.249_1.peg or 502800.6.3711_1_2.peg or 502800.6.3711_1_2.peg. MetaNetX MNXR69898.
- Fe2+ + sirohydrochlorin => 3 proton + Siroheme in the cytosol. sirohydrochlorin ferrochelatase (EC 2.1.1.107, 1.3.1.76, 4.99.1.4), encoded by g.1842.peg.1128 or g.1842.peg.3313. MetaNetX MNXR69900.

Genes: 502800.6.1836.peg, g.1842.peg.1089, g.1842.peg.1423, g.1842.peg.3846, 502800.6.2201_31.peg, 502800.3.peg.2011, g.1842.peg.3313, g.1842.peg.1128, g.1842.peg.3032, 502800.3.peg.3390, 502800.6.249_1.peg, 502800.6.3711_1_2.peg